Transport, Inner Membrane in an organism or community that the file does not name (part 2 of 2)
Subsystem of SRR9220738.asm1 (Gibbons-Lab/2021_microbiome_course_data), a genome-scale metabolic model of an organism or community that the file does not name. It holds 197 reactions and 107 genes.
The model file names no subsystems; reactions are grouped by the subsystem or pathway that their identifiers have in BiGG, VMH, KEGG or MetaCyc, so a group may be only a fragment of its pathway.

102. Ornithine transport via ABC system (periplasm), EC 3.6.3.21
   ATP [cytosol] + H2O [cytosol] + Ornithine [periplasm] → ADP [cytosol] + H+ [cytosol] + Ornithine [cytosol] + Phosphate [cytosol]
   Genes: k141_35_129 or k141_35_174 or (k141_7_6 and k141_7_7) or (k141_35_129 and k141_35_236 and k141_7_6) or (k141_35_129 and k141_7_6 and k141_7_8) or (k141_35_125 and k141_35_129 and k141_35_236 and k141_35_33)

103. Phosphatidate transport via ABC system (n-C12:0, periplasm)
   ATP [cytosol] + H2O [cytosol] + 1,2-didodecanoyl-sn-glycerol 3-phosphate [cytosol] → ADP [cytosol] + H+ [cytosol] + 1,2-didodecanoyl-sn-glycerol 3-phosphate [periplasm] + Phosphate [cytosol]
   Genes: k141_2_13 or k141_2_14

104. Phosphatidate transport via ABC system (n-C14:0, periplasm)
   ATP [cytosol] + H2O [cytosol] + 1,2-ditetradecanoyl-sn-glycerol 3-phosphate [cytosol] → ADP [cytosol] + H+ [cytosol] + 1,2-ditetradecanoyl-sn-glycerol 3-phosphate [periplasm] + Phosphate [cytosol]
   Genes: k141_2_13 or k141_2_14

105. Phosphatidate transport via ABC system (n-C14:1, periplasm)
   ATP [cytosol] + H2O [cytosol] + 1,2-ditetradec-7-enoyl-sn-glycerol 3-phosphate [cytosol] → ADP [cytosol] + H+ [cytosol] + 1,2-ditetradec-7-enoyl-sn-glycerol 3-phosphate [periplasm] + Phosphate [cytosol]
   Genes: k141_2_13 or k141_2_14

106. Phosphatidate transport via ABC system (n-C16:0, periplasm)
   ATP [cytosol] + H2O [cytosol] + 1,2-dihexadecanoyl-sn-glycerol 3-phosphate [cytosol] → ADP [cytosol] + H+ [cytosol] + 1,2-dihexadecanoyl-sn-glycerol 3-phosphate [periplasm] + Phosphate [cytosol]
   Genes: k141_2_13 or k141_2_14

107. Phosphatidate transport via ABC system (n-C16:1, periplasm)
   ATP [cytosol] + H2O [cytosol] + 1,2-dihexadec-9-enoyl-sn-glycerol 3-phosphate [cytosol] → ADP [cytosol] + H+ [cytosol] + 1,2-dihexadec-9-enoyl-sn-glycerol 3-phosphate [periplasm] + Phosphate [cytosol]
   Genes: k141_2_13 or k141_2_14

108. Phosphatidate transport via ABC system (n-C18:0, periplasm)
   ATP [cytosol] + H2O [cytosol] + 1,2-dioctadecanoyl-sn-glycerol 3-phosphate [cytosol] → ADP [cytosol] + H+ [cytosol] + 1,2-dioctadecanoyl-sn-glycerol 3-phosphate [periplasm] + Phosphate [cytosol]
   Genes: k141_2_13 or k141_2_14

109. Phosphatidate transport via ABC system (n-C18:1, periplasm)
   ATP [cytosol] + H2O [cytosol] + 1,2-dioctadec-11-enoyl-sn-glycerol 3-phosphate [cytosol] → ADP [cytosol] + H+ [cytosol] + 1,2-dioctadec-11-enoyl-sn-glycerol 3-phosphate [periplasm] + Phosphate [cytosol]
   Genes: k141_2_13 or k141_2_14

110. Phosphatidylethanolamine transport via ABC system (n-C12:0, periplasm)
   ATP [cytosol] + H2O [cytosol] + Phosphatidylethanolamine (didodecanoyl, n-C12:0) [cytosol] → ADP [cytosol] + H+ [cytosol] + Phosphatidylethanolamine (didodecanoyl, n-C12:0) [periplasm] + Phosphate [cytosol]
   Genes: k141_2_13 or k141_2_14

111. Phosphatidylethanolamine transport via ABC system (n-C14:0, periplasm)
   ATP [cytosol] + H2O [cytosol] + Phosphatidylethanolamine (ditetradecanoyl, n-C14:0) [cytosol] → ADP [cytosol] + H+ [cytosol] + Phosphatidylethanolamine (ditetradecanoyl, n-C14:0) [periplasm] + Phosphate [cytosol]
   Genes: k141_2_13 or k141_2_14

112. Phosphatidylethanolamine transport via ABC system (n-C14:1, periplasm)
   ATP [cytosol] + H2O [cytosol] + Phosphatidylethanolamine (ditetradec-7-enoyl, n-C14:1) [cytosol] → ADP [cytosol] + H+ [cytosol] + Phosphatidylethanolamine (ditetradec-7-enoyl, n-C14:1) [periplasm] + Phosphate [cytosol]
   Genes: k141_2_13 or k141_2_14

113. Phosphatidylethanolamine transport via ABC system (n-C16:0, periplasm)
   ATP [cytosol] + H2O [cytosol] + Phosphatidylethanolamine (dihexadecanoyl, n-C16:0) [cytosol] → ADP [cytosol] + H+ [cytosol] + Phosphatidylethanolamine (dihexadecanoyl, n-C16:0) [periplasm] + Phosphate [cytosol]
   Genes: k141_2_13 or k141_2_14

114. Phosphatidylethanolamine transport via ABC system (n-C16:1, periplasm)
   ATP [cytosol] + H2O [cytosol] + Phosphatidylethanolamine (dihexadec-9enoyl, n-C16:1) [cytosol] → ADP [cytosol] + H+ [cytosol] + Phosphatidylethanolamine (dihexadec-9enoyl, n-C16:1) [periplasm] + Phosphate [cytosol]
   Genes: k141_2_13 or k141_2_14

115. Phosphatidylethanolamine transport via ABC system (n-C18:0, periplasm)
   ATP [cytosol] + H2O [cytosol] + Phosphatidylethanolamine (dioctadecanoyl, n-C18:0) [cytosol] → ADP [cytosol] + H+ [cytosol] + Phosphatidylethanolamine (dioctadecanoyl, n-C18:0) [periplasm] + Phosphate [cytosol]
   Genes: k141_2_13 or k141_2_14

116. Phosphatidylethanolamine transport via ABC system (n-C18:1, periplasm)
   ATP [cytosol] + H2O [cytosol] + Phosphatidylethanolamine (dioctadec-11-enoyl, n-C18:1) [cytosol] → ADP [cytosol] + H+ [cytosol] + Phosphatidylethanolamine (dioctadec-11-enoyl, n-C18:1) [periplasm] + Phosphate [cytosol]
   Genes: k141_2_13 or k141_2_14

117. Phosphatidylglycerol transport via ABC system (n-C12:0, periplasm)
   ATP [cytosol] + H2O [cytosol] + Phosphatidylglycerol (didodecanoyl, n-C12:0) [cytosol] → ADP [cytosol] + H+ [cytosol] + Phosphatidylglycerol (didodecanoyl, n-C12:0) [periplasm] + Phosphate [cytosol]
   Genes: k141_2_13 or k141_2_14

118. Phosphatidylglycerol transport via ABC system (n-C14:0, periplasm)
   ATP [cytosol] + H2O [cytosol] + Phosphatidylglycerol (ditetradecanoyl, n-C14:0) [cytosol] → ADP [cytosol] + H+ [cytosol] + Phosphatidylglycerol (ditetradecanoyl, n-C14:0) [periplasm] + Phosphate [cytosol]
   Genes: k141_2_13 or k141_2_14

119. Phosphatidylglycerol transport via ABC system (n-C14:1, periplasm)
   ATP [cytosol] + H2O [cytosol] + Phosphatidylglycerol (ditetradec-7-enoyl, n-C14:1) [cytosol] → ADP [cytosol] + H+ [cytosol] + Phosphatidylglycerol (ditetradec-7-enoyl, n-C14:1) [periplasm] + Phosphate [cytosol]
   Genes: k141_2_13 or k141_2_14

120. Phosphatidylglycerol transport via ABC system (n-C16:0, periplasm)
   ATP [cytosol] + H2O [cytosol] + Phosphatidylglycerol (dihexadecanoyl, n-C16:0) [cytosol] → ADP [cytosol] + H+ [cytosol] + Phosphatidylglycerol (dihexadecanoyl, n-C16:0) [periplasm] + Phosphate [cytosol]
   Genes: k141_2_13 or k141_2_14

121. Phosphatidylglycerol transport via ABC system (n-C16:1, periplasm)
   ATP [cytosol] + H2O [cytosol] + Phosphatidylglycerol (dihexadec-9-enoyl, n-C16:1) [cytosol] → ADP [cytosol] + H+ [cytosol] + Phosphatidylglycerol (dihexadec-9-enoyl, n-C16:1) [periplasm] + Phosphate [cytosol]
   Genes: k141_2_13 or k141_2_14

122. Phosphatidylglycerol transport via ABC system (n-C18:0, periplasm)
   ATP [cytosol] + H2O [cytosol] + Phosphatidylglycerol (dioctadecanoyl, n-C18:0) [cytosol] → ADP [cytosol] + H+ [cytosol] + Phosphatidylglycerol (dioctadecanoyl, n-C18:0) [periplasm] + Phosphate [cytosol]
   Genes: k141_2_13 or k141_2_14

123. Phosphatidylglycerol transport via ABC system (n-C18:1, periplasm)
   ATP [cytosol] + H2O [cytosol] + Phosphatidylglycerol (dioctadec-11-enoyl, n-C18:1) [cytosol] → ADP [cytosol] + H+ [cytosol] + Phosphatidylglycerol (dioctadec-11-enoyl, n-C18:1) [periplasm] + Phosphate [cytosol]
   Genes: k141_2_13 or k141_2_14

124. Phosphatidylglycerophosphate transport via ABC system (n-C12:0, periplasm)
   ATP [cytosol] + H2O [cytosol] + Phosphatidylglycerophosphate (didodecanoyl, n-C12:0) [cytosol] → ADP [cytosol] + H+ [cytosol] + Phosphatidylglycerophosphate (didodecanoyl, n-C12:0) [periplasm] + Phosphate [cytosol]
   Genes: k141_2_13 or k141_2_14

125. Phosphatidylglycerophosphate transport via ABC system (n-C14:0, periplasm)
   ATP [cytosol] + H2O [cytosol] + Phosphatidylglycerophosphate (ditetradecanoyl, n-C14:0) [cytosol] → ADP [cytosol] + H+ [cytosol] + Phosphatidylglycerophosphate (ditetradecanoyl, n-C14:0) [periplasm] + Phosphate [cytosol]
   Genes: k141_2_13 or k141_2_14

126. Phosphatidylglycerophosphate transport via ABC system (n-C14:1, periplasm)
   ATP [cytosol] + H2O [cytosol] + Phosphatidylglycerophosphate (ditetradec-7-enoyl, n-C14:1) [cytosol] → ADP [cytosol] + H+ [cytosol] + Phosphatidylglycerophosphate (ditetradec-7-enoyl, n-C14:1) [periplasm] + Phosphate [cytosol]
   Genes: k141_2_13 or k141_2_14

127. Phosphatidylglycerophosphate transport via ABC system (n-C16:0, periplasm)
   ATP [cytosol] + H2O [cytosol] + Phosphatidylglycerophosphate (dihexadecanoyl, n-C16:0) [cytosol] → ADP [cytosol] + H+ [cytosol] + Phosphatidylglycerophosphate (dihexadecanoyl, n-C16:0) [periplasm] + Phosphate [cytosol]
   Genes: k141_2_13 or k141_2_14

128. Phosphatidylglycerophosphate transport via ABC system (n-C16:1, periplasm)
   ATP [cytosol] + H2O [cytosol] + Phosphatidylglycerophosphate (dihexadec-9-enoyl, n-C16:1) [cytosol] → ADP [cytosol] + H+ [cytosol] + Phosphatidylglycerophosphate (dihexadec-9-enoyl, n-C16:1) [periplasm] + Phosphate [cytosol]
   Genes: k141_2_13 or k141_2_14

129. Phosphatidylglycerophosphate transport via ABC system (n-C18:0, periplasm)
   ATP [cytosol] + H2O [cytosol] + Phosphatidylglycerophosphate (dioctadecanoyl, n-C18:0) [cytosol] → ADP [cytosol] + H+ [cytosol] + Phosphatidylglycerophosphate (dioctadecanoyl, n-C18:0) [periplasm] + Phosphate [cytosol]
   Genes: k141_2_13 or k141_2_14

130. Phosphatidylglycerophosphate transport via ABC system (n-C18:1, periplasm)
   ATP [cytosol] + H2O [cytosol] + Phosphatidylglycerophosphate (dioctadec-11-enoyl, n-C18:1) [cytosol] → ADP [cytosol] + H+ [cytosol] + Phosphatidylglycerophosphate (dioctadec-11-enoyl, n-C18:1) [periplasm] + Phosphate [cytosol]
   Genes: k141_2_13 or k141_2_14

131. Na+/Propionate symporter (periplasm)
   Sodium [periplasm] + Propionate (n-C3:0) [periplasm] → Sodium [cytosol] + Propionate (n-C3:0) [cytosol]
   Genes: k141_15_49

132. L-proline transport via ABC system (periplasm)
   ATP [cytosol] + H2O [cytosol] + L-Proline [periplasm] → ADP [cytosol] + H+ [cytosol] + Phosphate [cytosol] + L-Proline [cytosol]
   Genes: k141_33_182 or k141_35_36 or k141_35_45 or (k141_17_10 and k141_33_182) or (k141_35_126 and k141_35_31 and k141_7_7) or (k141_15_90 and k141_15_91 and k141_15_92 and k141_15_93 and k141_15_94)

133. L-proline reversible transport via proton symport (periplasm)
   H+ [periplasm] + L-Proline [periplasm] → H+ [cytosol] + L-Proline [cytosol]
   Genes: k141_15_117 or k141_35_119

134. Na+/Proline-L symporter (periplasm)
   Sodium [periplasm] + L-Proline [periplasm] → Sodium [cytosol] + L-Proline [cytosol]
   Genes: k141_15_49

135. Putrescine transport via ABC system (periplasm), EC 3.6.3.31
   ATP [cytosol] + H2O [cytosol] + Putrescine [periplasm] → ADP [cytosol] + H+ [cytosol] + Phosphate [cytosol] + Putrescine [cytosol]
   Genes: k141_15_20 or k141_29_130 or (k141_15_20 and k141_15_22) or (k141_15_21 and k141_15_22) or (k141_15_112 and k141_15_20 and k141_15_22) or (k141_15_20 and k141_15_21 and k141_15_22) or (k141_15_20 and k141_15_22 and k141_24_2) or (k141_15_21 and k141_15_22 and k141_33_25)

136. Putrescine transport in via proton symport
   H+ [periplasm] + Putrescine [periplasm] → H+ [cytosol] + Putrescine [cytosol]
   Genes: k141_35_22

137. Quinate transport (periplasm)
   Quinate [periplasm] ⇌ Quinate [cytosol]

138. Quinateproton symport transport
   H+ [periplasm] + Quinate [periplasm] → H+ [cytosol] + Quinate [cytosol]
   Genes: k141_35_119

139. R 3 Hydroxy acid transport diffusion C101   periplasm
   3 Hydroxy 4Z decenic acid [periplasm] ⇌ 3 Hydroxy 4Z decenic acid [cytosol]

140. R 3 Hydroxy acid transport diffusion C50   periplasm
   3 Hydroxypentanoic acid [periplasm] ⇌ 3 Hydroxypentanoic acid [cytosol]

141. R 3 Hydroxy acid transport diffusion C80   periplasm
   3 hydroxyoctanoic acid [periplasm] ⇌ 3 hydroxyoctanoic acid [cytosol]

142. D-ribose transport via ABC system (periplasm), EC 3.6.3.17
   ATP [cytosol] + H2O [cytosol] + D-Ribose [periplasm] → ADP [cytosol] + H+ [cytosol] + Phosphate [cytosol] + D-Ribose [cytosol]
   Genes: k141_33_176 or k141_33_189 or (k141_33_176 and k141_4_19) or (k141_35_501 and k141_4_19)

143. Salmochelin S4 transport via ABC system periplasm
   ATP [cytosol] + H2O [cytosol] + Salmochelin-S4 [cytosol] → ADP [cytosol] + H+ [cytosol] + Phosphate [cytosol] + Salmochelin-S4 [periplasm]
   Genes: k141_2_14

144. L-serine via sodium symport (periplasm)
   Sodium [periplasm] + L-Serine [periplasm] → Sodium [cytosol] + L-Serine [cytosol]
   Genes: k141_7_3

145. Shikimate transport in via proton symport (periplasm)
   H+ [periplasm] + Shikimate [periplasm] → H+ [cytosol] + Shikimate [cytosol]
   Genes: k141_15_103 or k141_35_119

146. Sulfite transport via ABC system (periplasm)
   ATP [cytosol] + H2O [cytosol] + Sulfite [periplasm] → ADP [cytosol] + H+ [cytosol] + Phosphate [cytosol] + Sulfite [cytosol]
   Genes: k141_26_37 or (k141_15_21 and k141_29_130 and k141_4_30)

147. Sucrose transport via PEP:Pyr  (periplasm)
   Phosphoenolpyruvate [cytosol] + Sucrose [periplasm] → Pyruvate [cytosol] + Sucrose 6-phosphate [cytosol]
   Genes: k141_29_107

148. L-threonine transport via ABC system (periplasm)
   ATP [cytosol] + H2O [cytosol] + L-Threonine [periplasm] → ADP [cytosol] + H+ [cytosol] + Phosphate [cytosol] + L-Threonine [cytosol]
   Genes: k141_7_29 and k141_7_30 and k141_7_31 and k141_7_32

149. L-threonine  via sodium symport (periplasm)
   Sodium [periplasm] + L-Threonine [periplasm] → Sodium [cytosol] + L-Threonine [cytosol]
   Genes: k141_7_3

150. Trinitrotoluene transport via diffusion  periplasm to cytosol  irreversible
   2 4 6 Trinitrotoluene [periplasm] → 2 4 6 Trinitrotoluene [cytosol]

151. Trehalose transport via PEP:Pyr PTS (periplasm), EC 2.7.1.69
   Phosphoenolpyruvate [cytosol] + Trehalose [periplasm] → Pyruvate [cytosol] + Alpha,alpha'-Trehalose 6-phosphate [cytosol]
   Genes: k141_29_107 or k141_29_306

152. UHBZ1t LPAREN pp RPAREN
   4-Hydroxybenzoate [periplasm] + H+ [periplasm] → 4-Hydroxybenzoate [cytosol] + H+ [cytosol]
   Genes: k141_33_78

153. Uric acid transporter
   H+ [periplasm] + Urate [periplasm] → H+ [cytosol] + Urate [cytosol]
   Genes: k141_35_258

154. Uracil transport in via proton symport (periplasm)
   H+ [periplasm] + Uracil [periplasm] → H+ [cytosol] + Uracil [cytosol]
   Genes: k141_35_170 or k141_35_258

155. Urea transport via facilitate diffusion (periplasm)
   Urea [periplasm] ⇌ Urea [cytosol]
   Genes: k141_22_37

156. L-valine transport via ABC system (periplasm)
   ATP [cytosol] + H2O [cytosol] + L-Valine [periplasm] → ADP [cytosol] + H+ [cytosol] + Phosphate [cytosol] + L-Valine [cytosol]
   Genes: (k141_35_126 and k141_35_31 and k141_7_7) or (k141_7_29 and k141_7_30 and k141_7_31 and k141_7_32)

157. Xanthine transport in via proton symport (periplasm)
   H+ [periplasm] + Xanthine [periplasm] → H+ [cytosol] + Xanthine [cytosol]
   Genes: k141_35_170 or k141_35_258

158. D-xylose transport via ABC system (periplasm)
   ATP [cytosol] + H2O [cytosol] + D-Xylose [periplasm] → ADP [cytosol] + H+ [cytosol] + Phosphate [cytosol] + D-Xylose [cytosol]
   Genes: k141_33_176

159. D-xylose transport in via proton symport (periplasm)
   H+ [periplasm] + D-Xylose [periplasm] → H+ [cytosol] + D-Xylose [cytosol]
   Genes: k141_33_78

160. Autoinducer-2 ABC transporter
   ATP [cytosol] + H2O [cytosol] + (2R,4S)-2-methyl-2,3,3,4-tetrahydroxytetrahydrofuran [periplasm] → ADP [cytosol] + H+ [cytosol] + (2R,4S)-2-methyl-2,3,3,4-tetrahydroxytetrahydrofuran [cytosol] + Phosphate [cytosol]
   Genes: k141_33_176

161. Quorum signal AI-2 exporter
   (2R,4S)-2-methyl-2,3,3,4-tetrahydroxytetrahydrofuran [cytosol] → (2R,4S)-2-methyl-2,3,3,4-tetrahydroxytetrahydrofuran [periplasm]

162. L-arabinose transport via proton symport (periplasm)
   L-Arabinose [periplasm] + H+ [periplasm] → L-Arabinose [cytosol] + H+ [cytosol]

163. L-arabinose transport via proton antiport (periplasm)
   L-Arabinose [cytosol] + H+ [periplasm] → L-Arabinose [periplasm] + H+ [cytosol]
   Genes: k141_33_24 or k141_35_133

164. Cadmium (Cd+2) transport out via proton antiport (periplasm)
   Cadmium [cytosol] + H+ [periplasm] + Potassium [periplasm] → Cadmium [periplasm] + H+ [cytosol] + Potassium [cytosol]
   Genes: k141_33_34

165. Ammonium transport out via K+ antiport (periplasm)
   Potassium [cytosol] + Ammonium [periplasm] → Potassium [periplasm] + Ammonium [cytosol]
   Genes: k141_29_46

166. Cobalt transport out via proton antiporter (periplasm)
   Co2+ [cytosol] + H+ [periplasm] + Potassium [periplasm] → Co2+ [periplasm] + H+ [cytosol] + Potassium [cytosol]
   Genes: k141_33_34

167. H+/K+ gastric/non-gastric P-ATPase and ABC ATPase (periplasm), EC 3.6.3.10, 3.6.3.12
   ATP [cytosol] + H2O [cytosol] + Potassium [periplasm] → ADP [cytosol] + H+ [periplasm] + Potassium [cytosol] + Phosphate [cytosol]
   Genes: k141_29_36 and k141_29_37 and k141_29_38

168. Nickel transport out via antiport (periplasm)
   H+ [periplasm] + Potassium [periplasm] + Nickel [cytosol] → H+ [cytosol] + Potassium [cytosol] + Nickel [periplasm]
   Genes: k141_33_34

169. Zinc transport out via antiport (periplasm)
   H+ [periplasm] + Potassium [periplasm] + Zinc [cytosol] → H+ [cytosol] + Potassium [cytosol] + Zinc [periplasm]
   Genes: k141_33_34

170. Choline transport via ABC system (periplasm)
   ATP [cytosol] + Choline [periplasm] + H2O [cytosol] → ADP [cytosol] + Choline [cytosol] + H+ [cytosol] + Phosphate [cytosol]
   Genes: k141_7_14

171. Choline transport via proton antiport (periplasm)
   Choline [cytosol] + H+ [periplasm] → Choline [periplasm] + H+ [cytosol]

172. D-carnitine transport via ABC system (periplasm)
   ATP [cytosol] + D-Carnitine [periplasm] + H2O [cytosol] → ADP [cytosol] + D-Carnitine [cytosol] + H+ [cytosol] + Phosphate [cytosol]
   Genes: k141_33_182 or k141_35_36 or (k141_17_10 and k141_33_182)

173. L-carnitine/D-carnitine antiporter (periplasm)
   D-Carnitine [cytosol] + L-Carnitine [periplasm] → D-Carnitine [periplasm] + L-Carnitine [cytosol]

174. D-carnitine outward transport (H+ antiport)
   D-Carnitine [periplasm] + H+ [periplasm] → D-Carnitine [cytosol] + H+ [cytosol]
   Genes: k141_35_119

175. Chromate transport via ABC system (periplasm)
   ATP [cytosol] + Chromate [periplasm] + H2O [cytosol] → ADP [cytosol] + Chromate [cytosol] + H+ [cytosol] + Phosphate [cytosol]
   Genes: k141_26_37 or (k141_15_21 and k141_29_130 and k141_4_30)

176. Chromate transport out via proton antiport (cytoplasm to periplasm)
   Chromate [cytosol] + H+ [periplasm] → Chromate [periplasm] + H+ [cytosol]

177. L-cysteine export via ABC system (cytoplasm to periplasm), EC 3.6.3.21
   ATP [cytosol] + L-Cysteine [cytosol] + H2O [cytosol] → ADP [cytosol] + L-Cysteine [periplasm] + H+ [cytosol] + Phosphate [cytosol]
   Genes: k141_22_99 or (k141_22_99 and k141_35_263)

178. L-cysteine uptake via ABC system (periplasm), EC 3.6.3.21
   ATP [cytosol] + L-Cysteine [periplasm] + H2O [cytosol] → ADP [cytosol] + L-Cysteine [cytosol] + H+ [cytosol] + Phosphate [cytosol]
   Genes: k141_35_234 and k141_35_235 and k141_35_236

179. Glycine betaine transport via ABC system (periplasm)
   ATP [cytosol] + Glycine betaine [periplasm] + H2O [cytosol] → ADP [cytosol] + Glycine betaine [cytosol] + H+ [cytosol] + Phosphate [cytosol]
   Genes: k141_35_36 or k141_7_14

180. Glycine betaine transport via proton antiport (periplasm)
   Glycine betaine [cytosol] + H+ [periplasm] → Glycine betaine [periplasm] + H+ [cytosol]

181. Glycine betaine transport via proton symport (periplasm)
   Glycine betaine [periplasm] + H+ [periplasm] → Glycine betaine [cytosol] + H+ [cytosol]
   Genes: k141_35_119

182. Glycine transport in via proton symport (periplasm)
   Glycine [periplasm] + H+ [periplasm] → Glycine [cytosol] + H+ [cytosol]
   Genes: k141_29_6

183. Glycine transport via facillitated diffusion
   Glycine [cytosol] ⇌ Glycine [periplasm]
   Genes: k141_22_37

184. Glutathione export via ABC system (cytoplasm to periplasm)
   ATP [cytosol] + Reduced glutathione [cytosol] + H2O [cytosol] → ADP [cytosol] + Reduced glutathione [periplasm] + H+ [cytosol] + Phosphate [cytosol]
   Genes: k141_22_99 or k141_2_13 or (k141_22_99 and k141_35_263)

185. Reduced glutathione via ABC system (periplasm)
   ATP [cytosol] + Reduced glutathione [periplasm] + H2O [cytosol] → ADP [cytosol] + Reduced glutathione [cytosol] + H+ [cytosol] + Phosphate [cytosol]
   Genes: (k141_33_59 and k141_33_86 and k141_33_87) or (k141_33_59 and k141_33_85 and k141_33_86 and k141_33_87)

186. Lactose transport via proton aniport (periplasm)
   H+ [periplasm] + Lactose [cytosol] → H+ [cytosol] + Lactose [periplasm]
   Genes: k141_33_24 or k141_35_133

187. Lactose transport via proton symport (periplasm)
   H+ [periplasm] + Lactose [periplasm] → H+ [cytosol] + Lactose [cytosol]
   Genes: k141_3_13

188. Melibiose transport in via symport (periplasm)
   H+ [periplasm] + Melibiose [periplasm] → H+ [cytosol] + Melibiose [cytosol]
   Genes: k141_12_42

189. Melibiose transport in via antiport (periplasm)
   H+ [periplasm] + Melibiose [cytosol] → H+ [cytosol] + Melibiose [periplasm]
   Genes: k141_33_24 or k141_35_133

190. L-phenylalanine reversible transport via proton symport (periplasm)
   H+ [periplasm] + L-Phenylalanine [periplasm] → H+ [cytosol] + L-Phenylalanine [cytosol]
   Genes: k141_15_117 or k141_15_82

191. L-phenylalanine transport out (periplasm)
   L-Phenylalanine [cytosol] → L-Phenylalanine [periplasm]
   Genes: k141_15_82

192. Spermidine transport via ABC system (periplasm), EC 3.6.3.31
   ATP [cytosol] + H2O [cytosol] + Spermidine [periplasm] → ADP [cytosol] + H+ [cytosol] + Phosphate [cytosol] + Spermidine [cytosol]
   Genes: k141_15_20 or k141_29_130 or (k141_15_112 and k141_15_20 and k141_15_22) or (k141_15_20 and k141_15_22 and k141_24_2)

193. Spermidine transport out via proton antiport (periplasm)
   H+ [periplasm] + Spermidine [cytosol] → H+ [cytosol] + Spermidine [periplasm]

194. L-tryptophan reversible transport via proton symport (periplasm)
   H+ [periplasm] + L-Tryptophan [periplasm] → H+ [cytosol] + L-Tryptophan [cytosol]
   Genes: k141_15_117 or k141_15_82

195. L-tryptophan transport out (periplasm)
   L-Tryptophan [cytosol] → L-Tryptophan [periplasm]
   Genes: k141_15_82

196. L-tyrosine reversible transport via proton symport (periplasm)
   H+ [periplasm] + L-Tyrosine [periplasm] → H+ [cytosol] + L-Tyrosine [cytosol]
   Genes: k141_15_117 or k141_15_82

197. L-tyrosine transport out (periplasm)
   L-Tyrosine [cytosol] → L-Tyrosine [periplasm]
   Genes: k141_15_82